Pantoea.dispersa_15_model (LanCong07/maize): Fatty Acid Degradation
Organism: Pantoea dispersa
4 reactions and 1 gene.
The model file names no subsystems; reactions are grouped by the subsystem or pathway that their identifiers have in BiGG, VMH, KEGG or MetaCyc, so a group may be only a fragment of its pathway.

1. Acyl-CoA dehydrogenase (butanoyl-CoA), EC 1.3.1.44, 1.3.1.9, 1.3.99.2
   Crotonoyl-CoA + H+ + NADH => Butanoyl-CoA + NAD+  (cytosol)

2. Acyl-CoA dehydrogenase (hexanoyl-CoA), EC 1.3.1.44
   H+ + Trans-Hex-2-enoyl-CoA + NADH <=> Hexanoyl-CoA (n-C6:0CoA) + NAD+  (cytosol)
   Genes: bin4_SPAdes_re_assembly_contigs_fa_39

3. Acyl-CoA dehydrogenase (octanoyl-CoA), EC 1.3.99.3
   NAD+ + Octanoyl-CoA (n-C8:0CoA) <=> H+ + NADH + Trans-Oct-2-enoyl-CoA  (cytosol)
   Genes: bin4_SPAdes_re_assembly_contigs_fa_39

4. Acyl-CoA dehydrogenase (tetradecanoyl-CoA), EC 1.3.99.3
   NAD+ + Tetradecanoyl-CoA (n-C14:0CoA) <=> H+ + NADH + Trans-Tetradec-2-enoyl-CoA  (cytosol)
   Genes: bin4_SPAdes_re_assembly_contigs_fa_39